Sulfur metabolism in an organism or community that the file does not name
Subsystem of C_saccharolyticum (behzadk/ParaGEM), a genome-scale metabolic model of an organism or community that the file does not name. It holds 3 reactions and 1 gene.
The model file names no subsystems; reactions are grouped by the subsystem or pathway that their identifiers have in BiGG, VMH, KEGG or MetaCyc, so a group may be only a fragment of its pathway.

- Adenosine 5'-phosphosulfate + Reduced thioredoxin => AMP + 2 H+ + Sulfite + Oxidized thioredoxin in the cytosol. Adenosine 5'-phosphosulfate reductase; (EC 1.8.4.10), no gene assigned.
- Reduced FMN + O2 + Taurine => Aminoacetaldehyde + FMN + H+ + H2O + Sulfite in the cytosol. FMNH2 dependent monooxygenase, no gene assigned.
- Aminoacetaldehyde + H2O + NAD+ => Glycine + 2 H+ + NADH in the cytosol. Aminoacetaldehyde oxidation, encoded by ADL04318_1.